A KEGG organism pathway
Organism: Helicobacter pylori oki102 (Prokaryotes > Bacteria > Campylobacterota > Helicobacter)
The steps and any description are KEGG's general ones. This genome's genes are matched to them by orthology.

Reaction sequence 1:
(1) ADP => dADP. dADP + Thioredoxin disulfide + H2O <=> Thioredoxin + ADP (R02017, EC 1.17.4.1). Catalysed by ribonucleoside-diphosphate reductase alpha chain: HPOKI102_03620; ribonucleoside-diphosphate reductase beta chain: HPOKI102_05715.
(2) dADP <=> dATP. ATP + dADP <=> ADP + dATP (R01137, EC 2.7.4.6). Catalysed by nucleoside-diphosphate kinase: ndk (HPOKI102_01285).
(3) New starting compound: GDP => dGDP. dGDP + Thioredoxin disulfide + H2O <=> GDP + Thioredoxin (R02019, EC 1.17.4.1). Catalysed by ribonucleoside-diphosphate reductase alpha chain: HPOKI102_03620; ribonucleoside-diphosphate reductase beta chain: HPOKI102_05715.
(4) dGDP <=> dGTP. ATP + dGDP <=> ADP + dGTP (R01857, EC 2.7.4.6). Catalysed by nucleoside-diphosphate kinase: ndk.
(5) New starting compound: CDP => dCDP. dCDP + Thioredoxin disulfide + H2O <=> Thioredoxin + CDP (R02024, EC 1.17.4.1). Catalysed by ribonucleoside-diphosphate reductase alpha chain: HPOKI102_03620; ribonucleoside-diphosphate reductase beta chain: HPOKI102_05715.
(6) dCDP <=> dCTP. ATP + dCDP <=> ADP + dCTP (R02326, EC 2.7.4.6). Catalysed by nucleoside-diphosphate kinase: ndk.
(7) New starting compound: UDP <=> dUDP. dUDP + Thioredoxin disulfide + H2O <=> Thioredoxin + UDP (R02018, EC 1.17.4.1). Catalysed by ribonucleoside-diphosphate reductase alpha chain: HPOKI102_03620; ribonucleoside-diphosphate reductase beta chain: HPOKI102_05715.
(8) dUDP <=> dUTP. ATP + dUDP <=> ADP + dUTP (R02331, EC 2.7.4.6). Catalysed by nucleoside-diphosphate kinase: ndk.

Reaction sequence 2:
(1) UDP <=> dUDP. Reaction R02018 (HPOKI102_03620, HPOKI102_05715), as in step 7 of reaction sequence 1.
(2) dUDP <=> dUTP. Reaction R02331 (ndk), as in step 8 of reaction sequence 1.
(3) dUTP => dUMP. dUTP + H2O <=> dUMP + Diphosphate (R02100, EC 3.6.1.23). Catalysed by dUTP diphosphatase: HPOKI102_02715.
(4) dUMP => dTMP. 5,10-Methylenetetrahydrofolate + dUMP + NADPH + H+ <=> Tetrahydrofolate + dTMP + NADP+ (R06613, EC 2.1.1.148). Catalysed by thymidylate synthase (FAD): HPOKI102_07760.
(5) dTMP => dTDP. ATP + dTMP <=> ADP + dTDP (R02094, EC 2.7.4.9). Catalysed by dTMP kinase: HPOKI102_07450.
(6) dTDP <=> dTTP. ATP + dTDP <=> ADP + dTTP (R02093, EC 2.7.4.6). Catalysed by nucleoside-diphosphate kinase: ndk.

Reaction sequence 3:
(1) IMP => Xanthosine 5'-phosphate. IMP + NAD+ + H2O <=> Xanthosine 5'-phosphate + NADH + H+ (R01130, EC 1.1.1.205). Catalysed by IMP dehydrogenase: HPOKI102_02885.
(2) Xanthosine 5'-phosphate => GMP. ATP + Xanthosine 5'-phosphate + Ammonia <=> AMP + Diphosphate + GMP (R01230, EC 6.3.5.2). Catalysed by GMP synthase (glutamine-hydrolysing): HPOKI102_05485. Alternatively: ATP + Xanthosine 5'-phosphate + L-Glutamine + H2O <=> AMP + Diphosphate + GMP + L-Glutamate (R01231, EC 6.3.5.2). Catalysed by GMP synthase (glutamine-hydrolysing): HPOKI102_05485.
(3) GMP <=> GDP. ATP + GMP <=> ADP + GDP (R00332, EC 2.7.4.8). Catalysed by guanylate kinase: HPOKI102_01910.
(4) GDP <=> GTP. ATP + GDP <=> ADP + GTP (R00330, EC 2.7.4.6). Catalysed by nucleoside-diphosphate kinase: ndk.

Reaction sequence 4:
(1) UMP <=> UDP. ATP + UMP <=> ADP + UDP (R00158, EC 2.7.4.22). Catalysed by uridylate kinase: pyrH (HPOKI102_03155).
(2) UDP <=> UTP. ATP + UDP <=> ADP + UTP (R00156, EC 2.7.4.6). Catalysed by nucleoside-diphosphate kinase: ndk.
(3) UTP => CTP. ATP + UTP + Ammonia <=> ADP + Orthophosphate + CTP (R00571, EC 6.3.4.2). Catalysed by CTP synthase: pyrG (HPOKI102_02025). Alternatively: ATP + UTP + L-Glutamine + H2O <=> ADP + Orthophosphate + CTP + L-Glutamate (R00573, EC 6.3.4.2). Catalysed by CTP synthase: pyrG.
(4) CTP <=> CDP. ATP + CDP <=> ADP + CTP (R00570, EC 2.7.4.6). Catalysed by nucleoside-diphosphate kinase: ndk.

Reaction sequence 5:
(1) IMP => N6-(1,2-Dicarboxyethyl)-AMP. GTP + IMP + L-Aspartate <=> GDP + Orthophosphate + N6-(1,2-Dicarboxyethyl)-AMP (R01135, EC 6.3.4.4). Catalysed by adenylosuccinate synthase: HPOKI102_01580.
(2) N6-(1,2-Dicarboxyethyl)-AMP => AMP. N6-(1,2-Dicarboxyethyl)-AMP <=> Fumarate + AMP (R01083, EC 4.3.2.2). Catalysed by adenylosuccinate lyase: HPOKI102_05850.
(3) AMP <=> ADP. ATP + AMP <=> 2 ADP (R00127, EC 2.7.4.3). Catalysed by adenylate kinase: HPOKI102_03930.
(4) ADP <=> ATP. ATP + NDP <=> ADP + Nucleoside triphosphate (R00331, EC 2.7.4.6). Catalysed by nucleoside-diphosphate kinase: ndk.

Reaction sequence 6 (genes listed for only part of it):
(1) GMP => Guanosine. GMP + H2O <=> Guanosine + Orthophosphate (R01227, EC 3.1.3.5). Catalysed by 5'/3'-nucleotidase: HPOKI102_04860.
(2) Guanosine <=> Guanine. Guanosine + Orthophosphate <=> Guanine + alpha-D-Ribose 1-phosphate (R02147, EC 2.4.2.1). Catalysed by purine-nucleoside phosphorylase: deoD (HPOKI102_06220).
(3) Guanine => Xanthine. Reaction R01676. No gene is listed for this step.
(4) Xanthine => Urate. Reaction R02103 or R02107. No gene is listed for this step.

Further reactions:
- IMP => Inosine. IMP + H2O <=> Inosine + Orthophosphate (R01126, EC 3.1.3.5). Catalysed by 5'/3'-nucleotidase: HPOKI102_04860.
- AMP => Adenosine. AMP + H2O <=> Adenosine + Orthophosphate (R00183, EC 3.1.3.5). Catalysed by 5'/3'-nucleotidase: HPOKI102_04860.
- Inosine <=> Hypoxanthine. Inosine + Orthophosphate <=> Hypoxanthine + alpha-D-Ribose 1-phosphate (R01863, EC 2.4.2.1). Catalysed by purine-nucleoside phosphorylase: deoD.
- Adenine <=> AMP. AMP + Diphosphate <=> Adenine + 5-Phospho-alpha-D-ribose 1-diphosphate (R00190, EC 2.4.2.7). Catalysed by adenine phosphoribosyltransferase: HPOKI102_04155.
- GMP => IMP. IMP + Ammonia + NADP+ <=> GMP + NADPH + H+ (R01134, EC 1.7.1.7). Catalysed by GMP reductase: HPOKI102_02765.
- dGMP => Deoxyguanosine. dGMP + H2O <=> Deoxyguanosine + Orthophosphate (R01968, EC 3.1.3.5). Catalysed by 5'/3'-nucleotidase: HPOKI102_04860.
- Deoxyguanosine <=> Guanine. Deoxyguanosine + Orthophosphate <=> Guanine + 2-Deoxy-D-ribose 1-phosphate (R01969, EC 2.4.2.1). Catalysed by purine-nucleoside phosphorylase: deoD.
- Guanine => GMP. GMP + Diphosphate <=> Guanine + 5-Phospho-alpha-D-ribose 1-diphosphate (R01229, EC 2.4.2.22). Catalysed by xanthine phosphoribosyltransferase: HPOKI102_03380.
- dGMP <=> dGDP. ATP + dGMP <=> ADP + dGDP (R02090, EC 2.7.4.8). Catalysed by guanylate kinase: HPOKI102_01910.
- UMP => Uridine. UMP + H2O <=> Uridine + Orthophosphate (R00963, EC 3.1.3.5). Catalysed by 5'/3'-nucleotidase: HPOKI102_04860.
- CMP => Cytidine. CMP + H2O <=> Cytidine + Orthophosphate (R00511, EC 3.1.3.5). Catalysed by 5'/3'-nucleotidase: HPOKI102_04860.
- dUMP => dUDP. ATP + dUMP <=> ADP + dUDP (R02098, EC 2.7.4.9). Catalysed by dTMP kinase: HPOKI102_07450.
- dUMP => Deoxyuridine. dUMP + H2O <=> Deoxyuridine + Orthophosphate (R02102, EC 3.1.3.5). Catalysed by 5'/3'-nucleotidase: HPOKI102_04860.
- dCMP => Deoxycytidine. dCMP + H2O <=> Deoxycytidine + Orthophosphate (R01664, EC 3.1.3.5). Catalysed by 5'/3'-nucleotidase: HPOKI102_04860.
- dCTP => dUTP. dCTP + H2O <=> dUTP + Ammonia (R02325, EC 3.5.4.13). Catalysed by dCTP deaminase: HPOKI102_05675.
- dTMP => Thymidine. dTMP + H2O <=> Thymidine + Orthophosphate (R01569, EC 3.1.3.5). Catalysed by 5'/3'-nucleotidase: HPOKI102_04860.
- dTTP => dTMP. dTTP + H2O <=> dTMP + Diphosphate (R11323, EC 3.6.1.-). Catalysed by nucleoside triphosphate pyrophosphatase: HPOKI102_06575.
- Adenosine <=> Adenine. Adenosine + Orthophosphate <=> Adenine + alpha-D-Ribose 1-phosphate (R01561, EC 2.4.2.1). Catalysed by purine-nucleoside phosphorylase: deoD.
- Xanthine => Xanthosine 5'-phosphate. Xanthosine 5'-phosphate + Diphosphate <=> Xanthine + 5-Phospho-alpha-D-ribose 1-diphosphate (R02142, EC 2.4.2.22). Catalysed by xanthine phosphoribosyltransferase: HPOKI102_03380.
- Xanthosine 5'-phosphate => Xanthosine. Xanthosine 5'-phosphate + H2O <=> Xanthosine + Orthophosphate (R02719, EC 3.1.3.5). Catalysed by 5'/3'-nucleotidase: HPOKI102_04860.
- Xanthosine <=> Xanthine. Xanthosine + Orthophosphate <=> Xanthine + alpha-D-Ribose 1-phosphate (R02297, EC 2.4.2.1). Catalysed by purine-nucleoside phosphorylase: deoD.
- UTP => UMP. UTP + H2O <=> UMP + Diphosphate (R00662, EC 3.6.1.-). Catalysed by nucleoside triphosphate pyrophosphatase: HPOKI102_06575.
- CTP => CMP. CTP + H2O <=> CMP + Diphosphate (R00515, EC 3.6.1.-). Catalysed by nucleoside triphosphate pyrophosphatase: HPOKI102_06575.
- dIDP <=> dITP. ATP + dIDP <=> ADP + dITP (R03530, EC 2.7.4.6). Catalysed by nucleoside-diphosphate kinase: ndk.
- 2'-Deoxyinosine 5'-phosphate => Deoxyinosine. 2'-Deoxyinosine 5'-phosphate + H2O <=> Deoxyinosine + Orthophosphate (R12958, EC 3.1.3.5). Catalysed by 5'/3'-nucleotidase: HPOKI102_04860.
- Deoxyinosine <=> Hypoxanthine. Deoxyinosine + Orthophosphate <=> Hypoxanthine + 2-Deoxy-D-ribose 1-phosphate (R02748, EC 2.4.2.1). Catalysed by purine-nucleoside phosphorylase: deoD.
- IDP <=> ITP. ATP + IDP <=> ADP + ITP (R00722, EC 2.7.4.6). Catalysed by nucleoside-diphosphate kinase: ndk.
- dAMP <=> dADP. ATP + dAMP <=> ADP + dADP (R01547, EC 2.7.4.3). Catalysed by adenylate kinase: HPOKI102_03930.
- dAMP => Deoxyadenosine. dAMP + H2O <=> Deoxyadenosine + Orthophosphate (R02088, EC 3.1.3.5). Catalysed by 5'/3'-nucleotidase: HPOKI102_04860.
- Deoxyadenosine <=> Adenine. Deoxyadenosine + Orthophosphate <=> Adenine + 2-Deoxy-D-ribose 1-phosphate (R02557, EC 2.4.2.1). Catalysed by purine-nucleoside phosphorylase: deoD.

Name of this pathway: Nucleotide metabolism - Helicobacter pylori oki102
KEGG pathway hpyb01232
Class: Pathway map

Modules complete in this genome:
- Adenine ribonucleotide biosynthesis, IMP => ADP,ATP (M00049)
- Guanine ribonucleotide biosynthesis, IMP => GDP,GTP (M00050)
- Pyrimidine ribonucleotide biosynthesis, UMP => UDP/UTP,CDP/CTP (M00052)
- Deoxyribonucleotide biosynthesis, ADP/GDP/CDP/UDP => dATP/dGTP/dCTP/dUTP (M00053)
- Pyrimidine deoxyribonucleotide biosynthesis, UDP => dTTP (M00938)
